ABC transporters - Sphingobium sp. TA15
KEGG pathway spta02010
Organism: Sphingobium sp. TA15 (Prokaryotes > Bacteria > Alphaproteobacteria > Sphingobium)
The steps and any description are KEGG's general ones. This genome's genes are matched to them by orthology.
Only part of this genome's gene assignments is listed here.
Class: Environmental Information Processing > Membrane transport

Interactions and regulation (reference wiring, genes placed by orthology):
- Key: -> activation, -| inhibition, => induced expression, =| repressed expression, --- binding, -+- dissociation, ..> indirect effect, -/- lost interaction, ... state change.
- Nitrate/Nitrite/Cyanate is linked to the complex of nrtD + nrtB + nrtA (relation type not given)
- Alkanesulfonate is linked to ssuB2 (relation type not given)
- Molybdate is linked to modA (relation type not given)
- Lipopolysaccharide is linked to lptG (relation type not given)
- Heme is linked to the complex of ccmA + cycW (relation type not given)

Genes:
- modA (Sj15T_25350): molybdate transport system substrate-binding protein [K02020]
- ccmA (Sj15T_20260): heme exporter protein A [K02193; EC 7.6.2.5]
- cycW (Sj15T_20270): heme exporter protein B [K02194]
- lptG (Sj15T_19300): lipopolysaccharide export system permease protein [K11720]
- ssuB2 (Sj15T_38620): sulfonate transport system ATP-binding protein [K15555; EC 7.6.2.14]
- nrtA (Sj15T_07840): nitrate/nitrite transport system substrate-binding protein [K15576]
- nrtB (Sj15T_07850): nitrate/nitrite transport system permease protein [K15577]
- nrtD (Sj15T_07860): nitrate/nitrite transport system ATP-binding protein [K15578; EC 7.3.2.4]
